One subsystem of 28026.1097 (emmamglass/ProbioticsAndWomensHealth), a genome-scale metabolic model of Bifidobacterium pseudocatenulatum: 10 reactions and 11 genes.
The model file names no subsystems; reactions are grouped by the subsystem or pathway that their identifiers have in BiGG, VMH, KEGG or MetaCyc, so a group may be only a fragment of its pathway.
Gene identifiers with a prefix, such as bka:AH68_01680, appear to be sequence matches in KEGG and can belong to other species.

1. UDP-N-acetylmuramate:NADP+ oxidoreductase, EC 1.1.1.158, 1.3.1.98
   UDP-MurNAc + NADP <=> UDP-N-acetylglucosamine enolpyruvate + NADPH + H+  (cytosol)
   Genes: bka:AH68_01680 or lpk:LACPI_1000

2. UDP-N-acetylmuramate:NADP+ oxidoreductase, EC 1.1.1.158, 1.3.1.98
   UDP-MurNAc + NAD <=> NADH + H+ + UDP-N-acetylglucosamine enolpyruvate  (cytosol)
   Genes: bka:AH68_01680 or lpk:LACPI_1000

3. N-Acetyl-D-glucosamine-6-phosphate amidohydrolase, EC 3.5.1.25
   N-Acetyl-D-glucosamine 6-phosphate + H2O <=> D-Glucosamine phosphate + Acetate  (cytosol)
   Genes: bpsc:BBPC_1686

4. D-Glucosamine-6-Phosphate Aminohydrolase (Ketol Isomerizing), EC 3.5.99.6
   H2O + D-Glucosamine phosphate <=> NH3 + 6-O-phosphonato-beta-D-fructofuranose  (cytosol)
   Genes: bka:AH68_09640

5. Phosphoglucosamine Mutase, EC 5.4.2.10
   D-Glucosamine phosphate <=> D-Glucosamine1-phosphate  (cytosol)
   Genes: bpsc:BBPC_1420

6. Glucosamine-1-Phosphate N-Acetyltransferase, EC 2.3.1.157
   Acetyl-CoA + D-Glucosamine1-phosphate => CoA + H+ + N-Acetyl-D-glucosamine1-phosphate  (cytosol)
   Genes: bpsc:BBPC_0888

7. Udp-N-Acetylglucosamine Diphosphorylase, EC 2.7.7.23
   N-Acetyl-D-glucosamine1-phosphate + UTP <=> PPi + UDP-N-acetylglucosamine  (cytosol)
   Genes: bpsc:BBPC_0888

8. Phosphoenolpyruvate:Udp-N-Acetyl-D-Glucosamine 1-Carboxyvinyl-Transferase, EC 2.5.1.7
   UDP-N-acetylglucosamine + Phosphoenolpyruvate => UDP-N-acetylglucosamine enolpyruvate + Phosphate  (cytosol)
   Genes: bka:AH68_01040

9. chitobiose N-acetylglucosaminohydrolase, EC 3.2.1.52
   Chitobiose + H2O <=> 2 N-Acetyl-beta-D-glucosamine  (cytosol)
   Genes: acel:acsn021_26320 or bka:AH68_03840 or vig:BKP57_05100

10. Udp-4-Deoxy-4-Formamido-L-Arabinose:Undecaprenyl-Phosphate 4-Deoxy-4-Formamido-L-Arabinosyltransferase, EC 2.4.2.-, 2.7.8.30
   UDP-L-Ara4FN + H+ + Undecaprenylphosphate <=> Undecaprenyl phosphate alpha-L-Ara4FN + UDP  (cytosol)
   Genes: bprc:D521_1389

Subsystem: Amino sugar and nucleotide sugar metabolism